Glyoxylate and dicarboxylate metabolism in Escherichia coli KTE20
Subsystem of AGORA2 Escherichia coli KTE20, a genome-scale metabolic model of Escherichia coli KTE20, version 2.01. It holds 20 reactions and 42 genes.

- 2-Hydroxy-3-oxoadipate + CO2 ⇌ 2-Oxoglutarate + glyoxylate + H+ in the cytosol. 2-Hydroxy-3-oxoadipate glyoxylate-lyase (carboxylating), encoded by WP_001520910.1 or WE7_RS19655.
- 2 glyoxylate + H+ → 2-Hydroxy-3-oxopropanoate + CO2 in the cytosol. glyoxalate carboligase (EC 4.1.1.47), encoded by WE7_RS22660 or WP_001309310.1.
- 3-hydroxypyruvate ⇌ 2-Hydroxy-3-oxopropanoate in the cytosol. hydroxypyruvate isomerase (EC 5.3.1.22), encoded by WE7_RS17415 or WE7_RS22655 or WP_000943560.1.
- 2-Hydroxy-3-oxopropanoate + H+ + NADH → D-glycerate + NAD+ in the cytosol. tartronate semialdehyde reductase irreversible, encoded by (WP_001522066.1 or WE7_RS22650 or WE7_RS14830 or WP_001377077.1) or (WE7_RS14830 or WP_001377077.1 or WE7_RS22650 or WP_001522066.1).
- ATP + D-glycerate → D-Glycerate 2-phosphate + ADP + H+ in the cytosol. Glycerate Kinase (EC 2.7.1.165, 2.7.1.31), encoded by WE7_RS01165 or WE7_RS18985 or WP_001302086.1.
- 2-Hydroxy-3-oxopropanoate + H+ + NADPH ⇌ D-glycerate + NADP+ in the cytosol. tartronate semialdehyde reductase, NADP (EC 1.1.1.60), encoded by (WP_001522066.1 or WE7_RS22650 or WE7_RS14830 or WP_001377077.1) or (WP_001522066.1 or WE7_RS22650 or WE7_RS14830 or WP_001377077.1).
- glyoxylate + H2O + NAD+ → 2 H+ + NADH + oxalate(2-) in the cytosol. Glyoxylate Oxidase, encoded by WP_000153502.1 or WP_001075662.1 or WP_001521595.1 or WP_000115969.1.
- CoA + H+ + L-malate ⇌ Acetyl-CoA + glyoxylate + H2O in the cytosol. Glyoxylate synthase, reversible (EC 2.3.3.9), encoded by 1169339.3.4025_45.peg or 1169339.3.5201_44.peg.
- Formate + NAD+ → CO2 + NADH in the cytosol. Formate Dehydrogenase (EC 1.2.1.2), encoded by WE7_RS02145 or (WE7_RS02160 or WE7_RS02155) or WE7_RS02150 or WE7_RS02015 or (WE7_RS10655 or WE7_RS10650) or WE7_RS10665 or WE7_RS10660 or WE7_RS10645.
- glycolaldehyde + H2O + NAD+ ⇌ glycolate + 2 H+ + NADH in the cytosol. Glycolaldehyde dehydrogenase (EC 1.2.1.21), encoded by WE7_RS02440.
- glycolate + O2 → glyoxylate + Hydrogen peroxide in the cytosol. Glycolate oxidase (EC 1.1.3.15), encoded by unknown gene and WE7_RS15580.
- glycolate + Ubiquinone-8 → glyoxylate + Ubiquinol-8 in the cytosol. Glycolate oxidase (EC 1.1.3.15), encoded by WE7_RS15585 and WE7_RS15580 and WE7_RS15590.
- glycolate + Menaquinone 8 → glyoxylate + Menaquinol 8 in the cytosol. Glycolate oxidase (EC 1.1.3.15), encoded by WE7_RS15580 and WE7_RS15590 and WE7_RS15585.
- 2-Demethylmenaquinone 8 + glycolate → 2-Demethylmenaquinol 8 + glyoxylate in the cytosol. Glycolate oxidase (EC 1.1.3.15), encoded by WE7_RS15590 and WE7_RS15580 and WE7_RS15585.
- H+ + (S)-lactaldehyde + NADH ⇌ (S)-propane-1,2-diol + NAD+ in the cytosol. lacaldehyde reductase (S-propane-1,2-diol forming) (EC 1.1.1.77), encoded by (WP_000013588.1 or WE7_RS17075) or (WP_000013588.1 or WE7_RS17075).
- 2-phosphonatoglycolate(3-) + H2O → glycolate + phosphate in the cytosol. Phosphoglycolate Phosphatase (EC 3.1.3.18), encoded by WE7_RS13630 or WP_001521459.1.
- H+ + L-tartrate → CO2 + D-glycerate in the cytosol. (R,R)-tartrate carboxy-lyase (D-glycerate-forming), irreversible, encoded by WE7_RS00365 and WE7_RS00365.
- L-tartrate → H2O + Oxaloacetate in the cytosol. L(+)-tartrate dehydratase (EC 4.2.1.32), encoded by WE7_RS15115 or WE7_RS15120.
- NAD+ + L-tartrate ⇌ H+ + NADH + Oxaloglycolate in the cytosol. tartrate dehydrogenase (EC 1.1.1.93), encoded by (WE7_RS00365 and WE7_RS00365) or (WE7_RS00365 or WP_000978495.1).
- NAD+ + meso-Tartrate ⇌ H+ + NADH + Oxaloglycolate in the cytosol. meso-Tartaric acid:NAD+ oxidoreductase (EC 1.1.1.93), encoded by (WE7_RS00365 and WE7_RS00365) or (WP_000978495.1 or WE7_RS00365).